One subsystem of BPE_RA9 (Devlin-Moyer/macaw), a genome-scale metabolic model of an organism or community that the file does not name: 4 reactions and 4 genes.

1. 5,10-methylenetetrahydrofolate:NADP+ oxidoreductase;methylenetetrahydrofolate dehydrogenase;NADP-dependent methylenetetrahydrofolate dehydrogenase;NADP-dependent methylene tetrahydrofolate dehydrogenase;NADP+-dependent methylenetetrahydrofolate dehydrogenase, EC 1.5.1.5
   (-)CH2H4folate + NADP+ <=> 5-10-METHENYL-THF-GLU-N + NADPH  (system)
   Genes: BP0990 or BP2522

2. 5,10-methenyl-tetrahydropteroyl-[gamma-Glu] 5-hydrolase (decyclizing);methenyl tetrahydrofolate cyclohydrolase;5,10-methenyltetrahydrofolate 5-hydrolase (decyclizing);methenyltetrahydrofolate cyclohydrolase, EC 3.5.4.9
   5-10-METHENYL-THF-GLU-N + H2O <=> FORMYL-THF-GLU-N + H+  (system)
   Genes: BP0990 or BP2522

3. 5,10-methylenetetrahydrofolate reductase;methylene tetrahydrofolate reductase, EC 1.5.1.20
   (-)CH2H4folate + NADH + H+ => 5-METHYL-THF-GLU-N + NAD+  (system)
   Genes: BP3066

4. NADP-dependent formate dehydrogenase, EC 1.2.1.43
   formate + NADP+ <=> CO2 + NADPH  (system)
   Genes: BP1472

Genes: BP0990, BP2522, BP3066, BP1472

Subsystem: reductive acetyl coenzyme A pathway I (homoacetogenic bacteria)